Arginine and proline metabolism in Dolosigranulum pigrum ATCC 51524
Subsystem of EMBL GEMs Dolosigranulum pigrum ATCC 51524, a genome-scale metabolic model of Dolosigranulum pigrum ATCC 51524. It holds 3 reactions and 2 genes.
The model file names no subsystems; reactions are grouped by the subsystem or pathway that their identifiers have in BiGG, VMH, KEGG or MetaCyc, so a group may be only a fragment of its pathway.

1. N-acetylglutamate synthase, EC 2.3.1.1
   Acetyl-CoA + L-Glutamate -> N-Acetyl-L-glutamate + Coenzyme A + H+  (cytosol)

2. Ornithine carbamoyltransferase, EC 2.1.3.3
   Carbamoyl phosphate + Ornithine <-> L-Citrulline + H+ + Phosphate  (cytosol)
   Genes: WP_004634734.1

3. Succinate-semialdehyde dehydrogenase (NADP), EC 1.2.1.79
   H2O + Nicotinamide adenine dinucleotide phosphate + Succinic semialdehyde -> 2 H+ + Nicotinamide adenine dinucleotide phosphate - reduced + Succinate  (cytosol)
   Genes: WP_004636352.1